One subsystem of AGORA2 Erysipelotrichaceae nov ERR171269, a genome-scale metabolic model of Erysipelotrichaceae nov ERR171269, version 2.01: 11 reactions and 13 genes.

1. ATP phosphoribosyltransferase, EC 2.4.2.17
   ATP + 5-Phospho-alpha-D-ribose 1-diphosphate => Diphosphate + 1-(5-Phosphoribosyl)-ATP  (cytosol)
   Genes: ERR171269.contigs.RAST.CDS.1809 or (unknown gene and ERR171269.contigs.RAST.CDS.1808)

2. phosphoribosyl-ATP pyrophosphatase, EC 3.6.1.31
   Water + 1-(5-Phosphoribosyl)-ATP => proton + Diphosphate + 1-(5-Phosphoribosyl)-AMP  (cytosol)
   Genes: (ERR171269.contigs.RAST.CDS.1817 or ERR171269.contigs.RAST.CDS.1816) and (ERR171269.contigs.RAST.CDS.1817 or ERR171269.contigs.RAST.CDS.1816)

3. phosphoribosyl-AMP cyclohydrolase, EC 3.5.4.19
   Water + 1-(5-Phosphoribosyl)-AMP => 1-(5-Phosphoribosyl)-5-[(5-phosphoribosylamino)methylideneamino]imidazole-4-carboxamide  (cytosol)
   Genes: (ERR171269.contigs.RAST.CDS.1817 or ERR171269.contigs.RAST.CDS.1816) and (ERR171269.contigs.RAST.CDS.1816 or ERR171269.contigs.RAST.CDS.1817)

4. 1-(5-phosphoribosyl)-5-[(5-phosphoribosylamino)methylideneamino)imidazole-4-carboxamide isomerase, EC 5.3.1.16
   1-(5-Phosphoribosyl)-5-[(5-phosphoribosylamino)methylideneamino]imidazole-4-carboxamide <=> 5-[(5-phospho-1-deoxyribulos-1-ylamino)methylideneamino]-1-(5-phosphoribosyl)imidazole-4-carboxamide  (cytosol)
   Genes: ERR171269.contigs.RAST.CDS.1814

5. Imidazole-glycerol-3-phosphate synthase, EC 2.4.2.-
   L-glutamine + 5-[(5-phospho-1-deoxyribulos-1-ylamino)methylideneamino]-1-(5-phosphoribosyl)imidazole-4-carboxamide => 5-Amino-1-(5-Phospho-D-ribosyl)imidazole-4-carboxamide + D-erythro-1-(Imidazol-4-yl)glycerol 3-phosphate + L-glutamate + proton  (cytosol)
   Genes: ERR171269.contigs.RAST.CDS.1815 and ERR171269.contigs.RAST.CDS.1813

6. imidazoleglycerol-phosphate dehydratase, EC 4.2.1.19
   D-erythro-1-(Imidazol-4-yl)glycerol 3-phosphate => Water + 3-(Imidazol-4-yl)-2-oxopropyl phosphate  (cytosol)
   Genes: ERR171269.contigs.RAST.CDS.1812

7. Histidinol-phosphate aminotransferase (EC 2.6.1.9)
   2-Oxoglutarate + L-Histidinol phosphate <=> L-glutamate + 3-(Imidazol-4-yl)-2-oxopropyl phosphate  (cytosol)
   Genes: unknown gene and ERR171269.contigs.RAST.CDS.1811

8. histidinol-phosphatase, EC 3.1.3.15
   Water + L-Histidinol phosphate => L-Histidinol + hydrogenphosphate  (cytosol)
   Genes: ERR171269.contigs.RAST.CDS.3699 or ERR171269.contigs.RAST.CDS.1433

9. L-histidinol:NAD+ oxidoreductase
   L-Histidinol + Nicotinamide adenine dinucleotide <=> proton + L-Histidinal + Nicotinamide adenine dinucleotide - reduced  (cytosol)
   Genes: ERR171269.contigs.RAST.CDS.1810

10. L-histidinal:NAD+ oxidoreductase
   Water + L-Histidinal + Nicotinamide adenine dinucleotide => 2 proton + L-histidine + Nicotinamide adenine dinucleotide - reduced  (cytosol)
   Genes: ERR171269.contigs.RAST.CDS.1810

11. Imidazole Acetaldeyde Dehydrogenase, EC 1.2.1.3
   Water + imidazole-4-acetaldehyde + Nicotinamide adenine dinucleotide => 2 proton + imidazol-4-ylacetate + Nicotinamide adenine dinucleotide - reduced  (cytosol)
   Genes: ERR171269.contigs.RAST.CDS.1559

Subsystem: Histidine metabolism